Generated by homology with MetaCyc database (JunGeng/Microbiota-D3): L-lysine fermentation to acetate and butanoate
Organism: Pyramidobacter piscolens W5455
3 reactions and 3 genes.

- 2 acetyl-CoA <-> acetoacetyl-CoA + CoA in the system. acetyl-CoA C-acetyltransferase;acetoacetyl-CoA thiolase;acetyl-CoA acetyltransferase;acetoacetyl-CoA beta-ketothiolase (EC 2.3.1.9), encoded by WP_009165453.1. Rhea 21039; KEGG R00238.
- acetate + ATP <-> acetyl phosphate + ADP in the system. acetate kinase (EC 2.7.2.1), encoded by MWL86_RS09415. Rhea 11355; KEGG R00315.
- butanoyl-CoA + ETF-Oxidized + H+ <-> crotonyl-CoA + ETF-Reduced in the system. butyryl-CoA dehydrogenase;butanoyl-CoA dehydrogenase (EC 1.3.8.1), encoded by WP_009165378.1. PMID 13130521, 13319294, 13130522, 7601336. Rhea 24006; KEGG R01178.